A KEGG organism pathway
Organism: Phanerochaete carnosa (Eukaryotes > Fungi > Basidiomycetes > Agaricomycetes) (part 9 of 9)
Derived from the reference map by orthology, which does not show that the pathway is active here.

## Further reactions
  (R)-S-Lactoylglutathione <=> Methylglyoxal. (R)-S-Lactoylglutathione <=> Glutathione + Methylglyoxal (R02530, EC 4.4.1.5). Catalysed by lactoylglutathione lyase: PHACADRAFT_259027.
  N-Trimethyl-2-aminoethylphosphonate <=> CMP-N-trimethyl-2-aminoethylphosphonate. CTP + N-Trimethyl-2-aminoethylphosphonate <=> Diphosphate + CMP-N-trimethyl-2-aminoethylphosphonate (R02590, EC 2.7.7.15). Catalysed by choline-phosphate cytidylyltransferase: PHACADRAFT_261055, PHACADRAFT_264377.
  beta-D-Fructose 6-phosphate <=> alpha-D-Glucose 6-phosphate. alpha-D-Glucose 6-phosphate <=> beta-D-Fructose 6-phosphate (R02740, EC 5.3.1.9). Catalysed by glucose-6-phosphate isomerase: PHACADRAFT_172519.
  3-Oxoacyl-[acyl-carrier protein] <=> (3R)-3-Hydroxyacyl-[acyl-carrier protein]. (3R)-3-Hydroxyacyl-[acyl-carrier protein] + NADP+ <=> 3-Oxoacyl-[acyl-carrier protein] + NADPH + H+ (R02767, EC 1.1.1.100). Catalysed by 3-oxoacyl-[acyl-carrier protein] reductase: PHACADRAFT_128102, PHACADRAFT_160861, PHACADRAFT_179565, PHACADRAFT_208601, PHACADRAFT_209654, PHACADRAFT_246704, PHACADRAFT_262116, PHACADRAFT_95787.
  XTP <=> Xanthosine 5'-phosphate. XTP + H2O <=> Xanthosine 5'-phosphate + Diphosphate (R02720, EC 3.6.1.66). Catalysed by XTP/dITP diphosphohydrolase: PHACADRAFT_138261.
  Pantetheine <=> Pantetheine 4'-phosphate. ATP + Pantetheine <=> ADP + Pantetheine 4'-phosphate (R02971, EC 2.7.1.33). Catalysed by type II pantothenate kinase: PHACADRAFT_112053.
  Leukotriene B4 <=> Leukotriene A4. Leukotriene A4 + H2O <=> Leukotriene B4 (R03057, EC 3.3.2.6). Catalysed by leukotriene-A4 hydrolase: PHACADRAFT_203757, PHACADRAFT_246632.
  O-Acetyl-L-homoserine <=> L-Cystathionine. O-Acetyl-L-homoserine + L-Cysteine <=> L-Cystathionine + Acetate (R03217, EC 2.5.1.48). Catalysed by cystathionine gamma-synthase: PHACADRAFT_115737, PHACADRAFT_137003, PHACADRAFT_88834.
  4-Trimethylammoniobutanal <=> 4-Trimethylammoniobutanoate. 4-Trimethylammoniobutanal + NAD+ + H2O <=> 4-Trimethylammoniobutanoate + NADH + H+ (R03283, EC 1.2.1.3). Catalysed by aldehyde dehydrogenase (NAD+): PHACADRAFT_144310, PHACADRAFT_144316, PHACADRAFT_146141, PHACADRAFT_153983, PHACADRAFT_179029, PHACADRAFT_196734, PHACADRAFT_196743, PHACADRAFT_210124, PHACADRAFT_212682, PHACADRAFT_246179, PHACADRAFT_250213, PHACADRAFT_251452, PHACADRAFT_258086, PHACADRAFT_258089, PHACADRAFT_258094, PHACADRAFT_258489; aldehyde dehydrogenase family 7 member A1: PHACADRAFT_119267.
  4-Trimethylammoniobutanoate <=> Carnitine. 4-Trimethylammoniobutanoate + 2-Oxoglutarate + Oxygen <=> Carnitine + Succinate + CO2 (R02397, EC 1.14.11.1). Catalysed by gamma-butyrobetaine dioxygenase: PHACADRAFT_63017.
  Pseudouridine <=> Pseudouridine 5'-phosphate. ATP + Pseudouridine <=> ADP + Pseudouridine 5'-phosphate (R03315, EC 2.7.1.83). Catalysed by pseudouridylate synthase / pseudouridine kinase: PHACADRAFT_82127.
  N6,N6,N6-Trimethyl-L-lysine <=> (3S)-3-Hydroxy-N6,N6,N6-trimethyl-L-lysine. N6,N6,N6-Trimethyl-L-lysine + 2-Oxoglutarate + Oxygen <=> (3S)-3-Hydroxy-N6,N6,N6-trimethyl-L-lysine + Succinate + CO2 (R03451, EC 1.14.11.8). Catalysed by trimethyllysine dioxygenase: PHACADRAFT_252822.
  2-Hydroxyglutarate <=> 2-Oxoglutarate. 2-Hydroxyglutarate + FAD <=> 2-Oxoglutarate + FADH2 (R03534, EC 1.1.99.2). Catalysed by 2-hydroxyglutarate dehydrogenase: PHACADRAFT_249787.
  3'-AMP <=> Adenosine. 3'-AMP + H2O <=> Adenosine + Orthophosphate (R01562, EC 3.1.3.6). Catalysed by 5'/3'-nucleotidase: PHACADRAFT_149424, PHACADRAFT_176642, PHACADRAFT_184652, PHACADRAFT_257501, PHACADRAFT_90616.
  3'-UMP <=> Uridine. 3'-UMP + H2O <=> Uridine + Orthophosphate (R01877, EC 3.1.3.6). Catalysed by 5'/3'-nucleotidase: PHACADRAFT_149424, PHACADRAFT_176642, PHACADRAFT_184652, PHACADRAFT_257501, PHACADRAFT_90616.
  Carbamate <=> Carbamoyl phosphate. ATP + Carbamate <=> ADP + Carbamoyl phosphate (R01395, EC 6.3.5.5). Catalysed by carbamoyl-phosphate synthase large subunit: PHACADRAFT_125136; carbamoyl-phosphate synthase small subunit: PHACADRAFT_258525; carbamoyl-phosphate synthase / aspartate carbamoyltransferase: PHACADRAFT_103993.
  Linoleate <=> Phosphatidylcholine. Phosphatidylcholine + H2O <=> 1-Acyl-sn-glycero-3-phosphocholine + Linoleate (R07064, EC 3.1.1.4). Catalysed by cytosolic phospholipase A2: PHACADRAFT_206635.
  5,6-Dihydroxyindole <=> Indole-5,6-quinone. 2 5,6-Dihydroxyindole + Oxygen <=> 2 Indole-5,6-quinone + 2 H2O (R04884, EC 1.14.18.1). Catalysed by tyrosinase: PHACADRAFT_259085, PHACADRAFT_262375.
  2-Dehydro-3-deoxy-L-fuconate <=> L-Fuconate. L-Fuconate <=> 2-Dehydro-3-deoxy-L-fuconate + H2O (R03688, EC 4.2.1.68). Catalysed by L-fuconate dehydratase: PHACADRAFT_251873.
  Aminoacetone <=> Methylglyoxal. Aminoacetone + H2O + Oxygen <=> Methylglyoxal + Ammonia + Hydrogen peroxide (R02529, EC 1.4.3.21). Catalysed by primary-amine oxidase: PHACADRAFT_206924, PHACADRAFT_262981.
  Phylloquinone <=> Phylloquinol. Phylloquinone + NADH + H+ <=> Phylloquinol + NAD+ (R03816, EC 1.6.5.2). Catalysed by NAD(P)H dehydrogenase (quinone): PHACADRAFT_114036, PHACADRAFT_141788, PHACADRAFT_254412.
  Tryparedoxin <=> Tryparedoxin disulfide. 2'-Deoxyribonucleoside diphosphate + Tryparedoxin disulfide + H2O <=> Ribonucleoside diphosphate + Tryparedoxin (R08363, EC 1.17.4.1). Catalysed by ribonucleoside-diphosphate reductase subunit M1: PHACADRAFT_261748; ribonucleoside-diphosphate reductase subunit M2: PHACADRAFT_249824, PHACADRAFT_249825.
  Protein lysine <=> Protein N6-methyl-L-lysine. Protein lysine + S-Adenosyl-L-methionine <=> Protein N6-methyl-L-lysine + S-Adenosyl-L-homocysteine (R03875, EC 2.1.1.354, 2.1.1.359, 2.1.1.360). Catalysed by [histone H3]-lysine4 N-trimethyltransferase SETD1: PHACADRAFT_142398; [histone H3]-lysine79 N-trimethyltransferase: PHACADRAFT_132924; [histone H3]-lysine36 N-trimethyltransferase: PHACADRAFT_211907.
  Protein N6-methyl-L-lysine <=> Protein N6,N6-dimethyl-L-lysine. S-Adenosyl-L-methionine + Protein N6-methyl-L-lysine <=> S-Adenosyl-L-homocysteine + Protein N6,N6-dimethyl-L-lysine (R04866, EC 2.1.1.354, 2.1.1.359, 2.1.1.360, 2.1.1.362). Catalysed by [histone H3]-lysine4 N-trimethyltransferase SETD1: PHACADRAFT_142398; [histone H3]-lysine79 N-trimethyltransferase: PHACADRAFT_132924; [histone H4]-N-methyl-L-lysine20 N-methyltransferase: PHACADRAFT_258533; [histone H3]-lysine36 N-trimethyltransferase: PHACADRAFT_211907.
  Protein N6,N6-dimethyl-L-lysine <=> Protein N6,N6,N6-trimethyl-L-lysine. S-Adenosyl-L-methionine + Protein N6,N6-dimethyl-L-lysine <=> S-Adenosyl-L-homocysteine + Protein N6,N6,N6-trimethyl-L-lysine (R04867, EC 2.1.1.354, 2.1.1.359, 2.1.1.360). Catalysed by [histone H3]-lysine4 N-trimethyltransferase SETD1: PHACADRAFT_142398; [histone H3]-lysine79 N-trimethyltransferase: PHACADRAFT_132924; [histone H3]-lysine36 N-trimethyltransferase: PHACADRAFT_211907.
  Glutaminyl-tRNA <=> L-Glutamyl-tRNA(Gln). Glutaminyl-tRNA + L-Glutamate + Orthophosphate + ADP <=> L-Glutamyl-tRNA(Gln) + L-Glutamine + ATP + H2O (R03905, EC 6.3.5.7). Catalysed by aspartyl-tRNA(Asn)/glutamyl-tRNA(Gln) amidotransferase subunit A: PHACADRAFT_264635; aspartyl-tRNA(Asn)/glutamyl-tRNA(Gln) amidotransferase subunit B: PHACADRAFT_114333.
  3'-CMP <=> Cytidine. 3'-CMP + H2O <=> Cytidine + Orthophosphate (R02370, EC 3.1.3.6). Catalysed by 5'/3'-nucleotidase: PHACADRAFT_149424, PHACADRAFT_176642, PHACADRAFT_184652, PHACADRAFT_257501, PHACADRAFT_90616.
  3-Hydroxyisovaleryl-CoA <=> 3-Methylcrotonyl-CoA. 3-Hydroxyisovaleryl-CoA <=> 3-Methylcrotonyl-CoA + H2O (R04137, EC 4.2.1.17). Catalysed by enoyl-CoA hydratase: PHACADRAFT_254035.
  Globoside <=> alpha-D-Galactosyl-(1->4)-beta-D-galactosyl-(1->4)-beta-D-glucosyl-(1<->1)-ceramide. alpha-D-Galactosyl-(1->4)-beta-D-galactosyl-(1->4)-beta-D-glucosyl-(1<->1)-ceramide + N-Acetyl-D-galactosamine <=> Globoside + H2O (R04184, EC 3.2.1.52). Catalysed by hexosaminidase: PHACADRAFT_131613, PHACADRAFT_173171, PHACADRAFT_265478.
  alpha-D-Galactosyl-(1->4)-beta-D-galactosyl-(1->4)-beta-D-glucosyl-(1<->1)-ceramide <=> Lactosylceramide. alpha-D-Galactosyl-(1->4)-beta-D-galactosyl-(1->4)-beta-D-glucosyl-(1<->1)-ceramide + H2O <=> D-Galactose + Lactosylceramide (R03618, EC 3.2.1.22). Catalysed by alpha-galactosidase: PHACADRAFT_210357, PHACADRAFT_247121, PHACADRAFT_251888.
  (2S,3S)-3-Hydroxy-2-methylbutanoyl-CoA <=> 2-Methylbut-2-enoyl-CoA. (2S,3S)-3-Hydroxy-2-methylbutanoyl-CoA <=> 2-Methylbut-2-enoyl-CoA + H2O (R04204, EC 4.2.1.17). Catalysed by enoyl-CoA hydratase: PHACADRAFT_254035.
  2-Methylbut-2-enoyl-CoA <=> (S)-2-Methylbutanoyl-CoA. (S)-2-Methylbutanoyl-CoA + Acceptor <=> 2-Methylbut-2-enoyl-CoA + Reduced acceptor (R03172, EC 1.3.8.5, 1.3.8.7). Catalysed by acyl-CoA dehydrogenase: PHACADRAFT_250394; short-chain 2-methylacyl-CoA dehydrogenase: PHACADRAFT_249214.
  CMP-2-aminoethylphosphonate <=> Diacylglyceryl-2-aminoethylphosphonate. CMP-2-aminoethylphosphonate + 1,2-Diacyl-sn-glycerol <=> CMP + Diacylglyceryl-2-aminoethylphosphonate (R04920, EC 2.7.8.1). Catalysed by ethanolaminephosphotransferase: PHACADRAFT_169287.
  O-1-Alk-1-enyl-2-acyl-sn-glycero-3-phosphoethanolamine <=> 1-Alkenyl-2-acylglycerol. O-1-Alk-1-enyl-2-acyl-sn-glycero-3-phosphoethanolamine + CMP <=> 1-Alkenyl-2-acylglycerol + CDP-ethanolamine (R07384, EC 2.7.8.1). Catalysed by ethanolaminephosphotransferase: PHACADRAFT_169287.
  O-1-Alk-1-enyl-2-acyl-sn-glycero-3-phosphoethanolamine <=> 2-Acyl-1-(1-alkenyl)-sn-glycero-3-phosphate. O-1-Alk-1-enyl-2-acyl-sn-glycero-3-phosphoethanolamine + H2O <=> 2-Acyl-1-(1-alkenyl)-sn-glycero-3-phosphate + Ethanolamine (R07385, EC 3.1.4.4). Catalysed by phospholipase D1/2: PHACADRAFT_102355, PHACADRAFT_151417.
  Phosphatidylinositol-3,4,5-trisphosphate <=> 1-Phosphatidyl-D-myo-inositol 4,5-bisphosphate. Phosphatidylinositol-3,4,5-trisphosphate + H2O <=> 1-Phosphatidyl-D-myo-inositol 4,5-bisphosphate + Orthophosphate (R04513, EC 3.1.3.67). Catalysed by phosphatidylinositol-3,4,5-trisphosphate 3-phosphatase and dual-specificity protein phosphatase PTEN: PHACADRAFT_93074.
  N-Acetyl-D-galactosaminyl-(N-acetylneuraminyl)-D-galactosyl-D-glucosylceramide <=> GM3. N-Acetyl-D-galactosaminyl-(N-acetylneuraminyl)-D-galactosyl-D-glucosylceramide + H2O <=> GM3 + N-Acetyl-D-galactosamine (R04586, EC 3.2.1.52). Catalysed by hexosaminidase: PHACADRAFT_131613, PHACADRAFT_173171, PHACADRAFT_265478.
  5-Hydroxyindoleacetaldehyde <=> 5-Hydroxyindoleacetate. 5-Hydroxyindoleacetaldehyde + NAD+ + H2O <=> 5-Hydroxyindoleacetate + H+ + NADH (R04903, EC 1.2.1.3). Catalysed by aldehyde dehydrogenase (NAD+): PHACADRAFT_144310, PHACADRAFT_144316, PHACADRAFT_146141, PHACADRAFT_153983, PHACADRAFT_179029, PHACADRAFT_196734, PHACADRAFT_196743, PHACADRAFT_210124, PHACADRAFT_212682, PHACADRAFT_246179, PHACADRAFT_250213, PHACADRAFT_251452, PHACADRAFT_258086, PHACADRAFT_258089, PHACADRAFT_258094, PHACADRAFT_258489; aldehyde dehydrogenase family 7 member A1: PHACADRAFT_119267.
  5-Hydroxykynurenamine <=> 5-Hydroxykynurenine. 5-Hydroxykynurenamine + CO2 <=> 5-Hydroxykynurenine (R04909, EC 4.1.1.28). Catalysed by aromatic-L-amino-acid/L-tryptophan decarboxylase: PHACADRAFT_253967.
  Se-Methyl-L-selenocysteine <=> Methaneselenol. Se-Methyl-L-selenocysteine + H2O <=> Pyruvate + Ammonia + Methaneselenol (R09366, EC 4.4.1.1). Catalysed by cystathionine gamma-lyase: PHACADRAFT_254186.
  L-Selenocysteine <=> L-Selenocystathionine. O-Phosphorylhomoserine + L-Selenocysteine <=> L-Selenocystathionine + Orthophosphate (R04944, EC 2.5.1.48). Catalysed by cystathionine gamma-synthase: PHACADRAFT_115737, PHACADRAFT_137003, PHACADRAFT_88834.
  Selenohomocysteine <=> L-Selenomethionine. Selenohomocysteine + 5-Methyltetrahydropteroyltri-L-glutamate <=> L-Selenomethionine + Tetrahydropteroyltri-L-glutamate (R09365, EC 2.1.1.14). Catalysed by 5-methyltetrahydropteroyltriglutamate--homocysteine methyltransferase: PHACADRAFT_249479.
  L-Selenomethionine <=> Methaneselenol. L-Selenomethionine + H2O <=> Methaneselenol + Ammonia + 2-Oxobutanoate (R04770, EC 4.4.1.1). Catalysed by cystathionine gamma-lyase: PHACADRAFT_254186.
  L-Selenomethionine <=> Selenomethionyl-tRNA(Met). ATP + L-Selenomethionine + tRNA(Met) <=> AMP + Diphosphate + Selenomethionyl-tRNA(Met) (R04773, EC 6.1.1.10). Catalysed by methionyl-tRNA synthetase: PHACADRAFT_192397, PHACADRAFT_252555.
  L-Selenocysteine <=> L-Selenocystathionine. O-Succinyl-L-homoserine + L-Selenocysteine <=> L-Selenocystathionine + Succinate (R04946, EC 2.5.1.48). Catalysed by cystathionine gamma-synthase: PHACADRAFT_115737, PHACADRAFT_137003, PHACADRAFT_88834.
  GA2 <=> Lactosylceramide. GA2 + H2O <=> Lactosylceramide + N-Acetyl-D-galactosamine (R03492, EC 3.2.1.52). Catalysed by hexosaminidase: PHACADRAFT_131613, PHACADRAFT_173171, PHACADRAFT_265478.
  Guanosine 3'-phosphate <=> Guanosine. Guanosine 3'-phosphate + H2O <=> Guanosine + Orthophosphate (R02148, EC 3.1.3.6). Catalysed by 5'/3'-nucleotidase: PHACADRAFT_149424, PHACADRAFT_176642, PHACADRAFT_184652, PHACADRAFT_257501, PHACADRAFT_90616.
  trans-3-Chloroacrylic acid <=> trans-3-Chloroallyl aldehyde. trans-3-Chloroallyl aldehyde + H2O <=> trans-3-Chloroacrylic acid + 2 H+ (R05237, EC 1.2.1.3). Catalysed by aldehyde dehydrogenase (NAD+): PHACADRAFT_144310, PHACADRAFT_144316, PHACADRAFT_146141, PHACADRAFT_153983, PHACADRAFT_179029, PHACADRAFT_196734, PHACADRAFT_196743, PHACADRAFT_210124, PHACADRAFT_212682, PHACADRAFT_246179, PHACADRAFT_250213, PHACADRAFT_251452, PHACADRAFT_258086, PHACADRAFT_258089, PHACADRAFT_258094, PHACADRAFT_258489.
  trans-3-Chloroallyl aldehyde <=> trans-3-Chloro-2-propene-1-ol. trans-3-Chloro-2-propene-1-ol + NAD+ <=> trans-3-Chloroallyl aldehyde + NADH + H+ (R05233, EC 1.1.1.1). Catalysed by S-(hydroxymethyl)glutathione dehydrogenase / alcohol dehydrogenase: PHACADRAFT_249934; alcohol dehydrogenase, propanol-preferring: PHACADRAFT_190538, PHACADRAFT_214679.
  cis-3-Chloroacrylic acid <=> cis-3-Chloroallyl aldehyde. cis-3-Chloroallyl aldehyde + H2O <=> cis-3-Chloroacrylic acid + 2 H+ (R05238, EC 1.2.1.3). Catalysed by aldehyde dehydrogenase (NAD+): PHACADRAFT_144310, PHACADRAFT_144316, PHACADRAFT_146141, PHACADRAFT_153983, PHACADRAFT_179029, PHACADRAFT_196734, PHACADRAFT_196743, PHACADRAFT_210124, PHACADRAFT_212682, PHACADRAFT_246179, PHACADRAFT_250213, PHACADRAFT_251452, PHACADRAFT_258086, PHACADRAFT_258089, PHACADRAFT_258094, PHACADRAFT_258489.
  cis-3-Chloroallyl aldehyde <=> cis-3-Chloro-2-propene-1-ol. cis-3-Chloro-2-propene-1-ol + NAD+ <=> cis-3-Chloroallyl aldehyde + NADH + H+ (R05234, EC 1.1.1.1). Catalysed by S-(hydroxymethyl)glutathione dehydrogenase / alcohol dehydrogenase: PHACADRAFT_249934; alcohol dehydrogenase, propanol-preferring: PHACADRAFT_190538, PHACADRAFT_214679.
  Chloroacetic acid <=> Chloroacetaldehyde. Chloroacetaldehyde + NAD+ + H2O <=> Chloroacetic acid + NADH + H+ (R05286, EC 1.2.1.3). Catalysed by aldehyde dehydrogenase (NAD+): PHACADRAFT_144310, PHACADRAFT_144316, PHACADRAFT_146141, PHACADRAFT_153983, PHACADRAFT_179029, PHACADRAFT_196734, PHACADRAFT_196743, PHACADRAFT_210124, PHACADRAFT_212682, PHACADRAFT_246179, PHACADRAFT_250213, PHACADRAFT_251452, PHACADRAFT_258086, PHACADRAFT_258089, PHACADRAFT_258094, PHACADRAFT_258489.
  1-Phosphatidyl-1D-myo-inositol 3,5-bisphosphate <=> 1-Phosphatidyl-1D-myo-inositol 3-phosphate. ATP + 1-Phosphatidyl-1D-myo-inositol 3-phosphate <=> ADP + 1-Phosphatidyl-1D-myo-inositol 3,5-bisphosphate (R05802, EC 2.7.1.150). Catalysed by 1-phosphatidylinositol-3-phosphate 5-kinase: PHACADRAFT_190619.
  D-Arabitol <=> D-Xylulose. D-Arabitol + NADP+ <=> D-Xylulose + NADPH + H+ (R07143, EC 1.1.1.287). Catalysed by D-arabinitol dehydrogenase (NADP+): PHACADRAFT_142124, PHACADRAFT_253802.
  D-Arabitol <=> D-Ribulose. D-Arabitol + NADP+ <=> D-Ribulose + NADPH + H+ (R07144, EC 1.1.1.287). Catalysed by D-arabinitol dehydrogenase (NADP+): PHACADRAFT_142124, PHACADRAFT_253802.
  1-(1-Alkenyl)-sn-glycero-3-phosphoethanolamine <=> O-1-Alk-1-enyl-2-acyl-sn-glycero-3-phosphoethanolamine. O-1-Alk-1-enyl-2-acyl-sn-glycero-3-phosphoethanolamine + H2O <=> 1-(1-Alkenyl)-sn-glycero-3-phosphoethanolamine + Carboxylate (R07379, EC 3.1.1.4). Catalysed by cytosolic phospholipase A2: PHACADRAFT_206635.
  (R)-Lipoate <=> Lipoyl-AMP. ATP + (R)-Lipoate <=> Diphosphate + Lipoyl-AMP (R07770, EC 6.3.1.20). Catalysed by lipoate---protein ligase: PHACADRAFT_137307.
  Phosphatidylinositol-3,4,5-trisphosphate <=> 1-Phosphatidyl-1D-myo-inositol 3,4-bisphosphate. Phosphatidylinositol-3,4,5-trisphosphate + H2O <=> 1-Phosphatidyl-1D-myo-inositol 3,4-bisphosphate + Orthophosphate (R09827, EC 3.1.3.36). Catalysed by inositol polyphosphate 5-phosphatase INPP5B/F: PHACADRAFT_208418; synaptojanin: PHACADRAFT_157566, PHACADRAFT_251700.
  Leukotriene C4 <=> Leukotriene D4. Leukotriene C4 + H2O <=> Leukotriene D4 + L-Glutamate (R09875, EC 3.4.19.14). Catalysed by gamma-glutamyltranspeptidase / glutathione hydrolase / leukotriene-C4 hydrolase: PHACADRAFT_258066.
  Linamarin <=> Acetone cyanohydrin. Linamarin + H2O <=> Acetone cyanohydrin + beta-D-Glucose (R10040, EC 3.2.1.21). Catalysed by beta-glucosidase: PHACADRAFT_142355; beta-glucosidase: PHACADRAFT_205470, PHACADRAFT_248847, PHACADRAFT_249609, PHACADRAFT_249799, PHACADRAFT_256742, PHACADRAFT_257261, PHACADRAFT_266084, PHACADRAFT_76274, PHACADRAFT_80382.
  L-Rhamnose <=> L-Rhamnono-1,4-lactone. L-Rhamnose + NADP+ <=> L-Rhamnono-1,4-lactone + NADPH + H+ (R10788, EC 1.1.1.377, 1.1.1.378). Catalysed by L-rhamnose 1-dehydrogenase: PHACADRAFT_247452.
  Very-long-chain (3R)-3-hydroxyacyl-CoA <=> Very-long-chain 3-oxoacyl-CoA. Very-long-chain (3R)-3-hydroxyacyl-CoA + NADP+ <=> Very-long-chain 3-oxoacyl-CoA + NADPH + H+ (R10826, EC 1.1.1.330). Catalysed by 17beta-estradiol 17-dehydrogenase / very-long-chain 3-oxoacyl-CoA reductase: PHACADRAFT_254970, PHACADRAFT_257722.
  Very-long-chain (3R)-3-hydroxyacyl-CoA <=> Very-long-chain trans-2,3-dehydroacyl-CoA. Very-long-chain (3R)-3-hydroxyacyl-CoA <=> Very-long-chain trans-2,3-dehydroacyl-CoA + H2O (R10827, EC 4.2.1.134). Catalysed by very-long-chain (3R)-3-hydroxyacyl-CoA dehydratase: PHACADRAFT_258569.
  L-Allothreonine <=> L-2-Amino-3-oxobutanoic acid. L-Allothreonine + NADP+ <=> L-2-Amino-3-oxobutanoic acid + NADPH + H+ (R10851, EC 1.1.1.381). Catalysed by 3-hydroxy acid dehydrogenase / malonic semialdehyde reductase: PHACADRAFT_256049.
  1-Phosphatidyl-1D-myo-inositol 3,5-bisphosphate <=> 1-Phosphatidyl-1D-myo-inositol 5-phosphate. 1-Phosphatidyl-1D-myo-inositol 3,5-bisphosphate + H2O <=> 1-Phosphatidyl-1D-myo-inositol 5-phosphate + Orthophosphate (R10928, EC 3.1.3.95). Catalysed by myotubularin-related protein 6/7/8: PHACADRAFT_208612.
  (S)-2-Aminobutanoate <=> 2-Oxobutanoate. (S)-2-Aminobutanoate + 2-Oxoglutarate <=> 2-Oxobutanoate + L-Glutamate (R10991, EC 2.6.1.42). Catalysed by branched-chain amino acid aminotransferase: PHACADRAFT_246709, PHACADRAFT_247124.
  (S)-2-Aminobutanoate <=> gamma-L-Glutamyl-L-2-aminobutyrate. ATP + L-Glutamate + (S)-2-Aminobutanoate <=> ADP + Orthophosphate + gamma-L-Glutamyl-L-2-aminobutyrate (R10993, EC 6.3.2.2). Catalysed by glutamate---cysteine ligase catalytic subunit: PHACADRAFT_258498.
  gamma-L-Glutamyl-L-2-aminobutyrate <=> Ophthalmate. ATP + gamma-L-Glutamyl-L-2-aminobutyrate + Glycine <=> ADP + Orthophosphate + Ophthalmate (R10994, EC 6.3.2.3). Catalysed by glutathione synthase: PHACADRAFT_265549.
  L-Rhamnose <=> L-Rhamnono-1,4-lactone. L-Rhamnose + NAD+ <=> L-Rhamnono-1,4-lactone + NADH + H+ (R10995, EC 1.1.1.378). Catalysed by L-rhamnose 1-dehydrogenase: PHACADRAFT_247452.
  (R)-Lipoate <=> Enzyme N6-(lipoyl)lysine. ATP + (R)-Lipoate + [Lipoyl-carrier protein]-L-lysine <=> Protein N6-(lipoyl)lysine + AMP + Diphosphate (R11143, EC 6.3.1.20). Catalysed by lipoate---protein ligase: PHACADRAFT_137307.
  Isomaltose <=> D-Glucose. Isomaltose + H2O <=> alpha-D-Glucose + D-Glucose (R01718, EC 3.2.1.10). Catalysed by oligo-1,6-glucosidase: PHACADRAFT_177066, PHACADRAFT_259133, PHACADRAFT_262212.
  1-Phosphatidyl-1D-myo-inositol 3,5-bisphosphate <=> 1-Phosphatidyl-1D-myo-inositol 3-phosphate. 1-Phosphatidyl-1D-myo-inositol 3,5-bisphosphate + H2O <=> 1-Phosphatidyl-1D-myo-inositol 3-phosphate + Orthophosphate (R12124, EC 3.1.3.-). Catalysed by phosphatidylinositol 3,5-bisphosphate 5-phosphatase: PHACADRAFT_209710, PHACADRAFT_246531.
  (R)-Lipoate <=> Lipoylprotein. ATP + (R)-Lipoate + Glycine cleavage system H <=> Lipoylprotein + AMP + Diphosphate (R12433, EC 6.3.1.20). Catalysed by lipoate---protein ligase: PHACADRAFT_137307.
  Dihydrolipoate <=> Dihydrolipoyl-AMP. ATP + Dihydrolipoate <=> Dihydrolipoyl-AMP + Diphosphate (R12434). Catalysed by lipoate---protein ligase: PHACADRAFT_137307.
  C22972 <=> C22966 + Hexadecanoic acid. C22972 + H2O <=> C22966 + Hexadecanoic acid (R12687, EC 3.-.-.-). Catalysed by GPI inositol-deacylase: PHACADRAFT_85765.
  C22966 <=> C22967. C22966 + H2O <=> C22967 + Unsaturated fatty acid (R13395, EC 3.1.1.-). Catalysed by post-GPI attachment to proteins factor 3: PHACADRAFT_257133.
  Daidzin <=> Daidzein. Daidzin + H2O <=> Daidzein + beta-D-Glucose (R13051, EC 3.2.1.21). Catalysed by beta-glucosidase: PHACADRAFT_205470, PHACADRAFT_248847, PHACADRAFT_249609, PHACADRAFT_249799, PHACADRAFT_256742, PHACADRAFT_257261, PHACADRAFT_266084, PHACADRAFT_76274, PHACADRAFT_80382.

## Other genes on the map
  PHACADRAFT_168084: hypothetical protein [K00411; EC 7.1.1.8]
  PHACADRAFT_263695: hypothetical protein [K00413]
  PHACADRAFT_260537: hypothetical protein [K00415]
  PHACADRAFT_144432: hypothetical protein [K00417]
  PHACADRAFT_253942: hypothetical protein [K00418]
  PHACADRAFT_119110: hypothetical protein [K00507; EC 1.14.19.1]
  PHACADRAFT_156838: hypothetical protein [K00507; EC 1.14.19.1]
  PHACADRAFT_194167: hypothetical protein [K00507; EC 1.14.19.1]
  PHACADRAFT_194778: hypothetical protein [K00507; EC 1.14.19.1]
  PHACADRAFT_212382: hypothetical protein [K00507; EC 1.14.19.1]
  PHACADRAFT_250168: hypothetical protein [K00507; EC 1.14.19.1]
  PHACADRAFT_251073: hypothetical protein [K01535; EC 7.1.2.1]
  PHACADRAFT_248042: hypothetical protein [K01549]
  PHACADRAFT_264182: hypothetical protein [K02127]
  PHACADRAFT_264357: hypothetical protein [K02132]
  PHACADRAFT_255375: hypothetical protein [K02133; EC 7.1.2.2]
  PHACADRAFT_258487: hypothetical protein [K02134]
  PHACADRAFT_142987: hypothetical protein [K02135]
  PHACADRAFT_254971: hypothetical protein [K02136]
  PHACADRAFT_250165: hypothetical protein [K02138]
  PHACADRAFT_265593: hypothetical protein [K02139]
  PHACADRAFT_251615: hypothetical protein [K02140]
  PHACADRAFT_261472: hypothetical protein [K02141]
  PHACADRAFT_82126: hypothetical protein [K02142]
  PHACADRAFT_27363: hypothetical protein [K02143]
  PHACADRAFT_121574: hypothetical protein [K02144]
  PHACADRAFT_173947: hypothetical protein [K02145; EC 7.1.2.2]
  PHACADRAFT_261648: hypothetical protein [K02146]
  PHACADRAFT_261724: hypothetical protein [K02147]
  PHACADRAFT_156010: hypothetical protein [K02148]
  PHACADRAFT_255940: hypothetical protein [K02149]
  PHACADRAFT_259394: hypothetical protein [K02150]
  PHACADRAFT_155961: hypothetical protein [K02151]
  PHACADRAFT_213758: hypothetical protein [K02152]
  PHACADRAFT_109177: hypothetical protein [K02153]
  PHACADRAFT_257099: hypothetical protein [K02154]
  PHACADRAFT_261674: hypothetical protein [K02155]
  PHACADRAFT_265506: hypothetical protein [K02155]
  PHACADRAFT_117099: hypothetical protein [K02258]
  PHACADRAFT_255463: hypothetical protein [K02263]
  PHACADRAFT_266189: hypothetical protein [K02264]
  PHACADRAFT_252515: hypothetical protein [K02265]
  PHACADRAFT_251841: hypothetical protein [K02267]
  PHACADRAFT_105071: hypothetical protein [K02269]
  PHACADRAFT_205868: hypothetical protein [K02272]
  PHACADRAFT_213170: hypothetical protein [K02272]
  PHACADRAFT_264547: hypothetical protein [K02272]
  PHACADRAFT_259077: hypothetical protein [K02564; EC 3.5.99.6]
  PHACADRAFT_246782: hypothetical protein [K03372; EC 2.3.1.-]
  PHACADRAFT_258731: hypothetical protein [K03661]
  PHACADRAFT_183946: hypothetical protein [K03885; EC 1.6.5.9]
  PHACADRAFT_210820: hypothetical protein [K03885; EC 1.6.5.9]
  PHACADRAFT_91741: hypothetical protein [K03885; EC 1.6.5.9]
  PHACADRAFT_199325: hypothetical protein [K03937]
  PHACADRAFT_206492: hypothetical protein [K03938]
  PHACADRAFT_147353: hypothetical protein [K03946]
  PHACADRAFT_210770: hypothetical protein [K03946]
  PHACADRAFT_214635: hypothetical protein [K03946]
  PHACADRAFT_114538: hypothetical protein [K03948]
  PHACADRAFT_247310: hypothetical protein [K03949]
  PHACADRAFT_261290: hypothetical protein [K03950]
  PHACADRAFT_137876: hypothetical protein [K03952]
  PHACADRAFT_199484: hypothetical protein [K03953]
  PHACADRAFT_247597: hypothetical protein [K03955]
  PHACADRAFT_96801: hypothetical protein [K03959]
  PHACADRAFT_136185: hypothetical protein [K03963]
  PHACADRAFT_26846: hypothetical protein [K03964]
  PHACADRAFT_25395: hypothetical protein [K03965]
  PHACADRAFT_53441: hypothetical protein [K03966]
  PHACADRAFT_143130: hypothetical protein [K05289]
  PHACADRAFT_139439: hypothetical protein [K05290]
  PHACADRAFT_90842: hypothetical protein [K05290]
  PHACADRAFT_192749: hypothetical protein [K05291]
  PHACADRAFT_154478: hypothetical protein [K05292]
  PHACADRAFT_177290: hypothetical protein [K05293]
  PHACADRAFT_253019: hypothetical protein [K08738]
  PHACADRAFT_265001: hypothetical protein [K10256; EC 1.14.19.6, 1.14.19.22]
  PHACADRAFT_249697: hypothetical protein [K11353]
  PHACADRAFT_121702: hypothetical protein [K19029; EC 2.7.1.105, 3.1.3.46]
  PHACADRAFT_138754: hypothetical protein [K19030; EC 2.7.1.105, 3.1.3.46]
  PHACADRAFT_186309: hypothetical protein [K19200]
  PHACADRAFT_260771: glycosyltransferase family 20 protein [K22337]
  PHACADRAFT_266551: hypothetical protein [K25162]

Name of this pathway: Metabolic pathways - Phanerochaete carnosa
KEGG pathway pco01100

## Modules complete in this genome
  Valine/isoleucine biosynthesis, pyruvate => valine / 2-oxobutanoate => isoleucine (M00019)
  Shikimate pathway, phosphoenolpyruvate + erythrose-4P => chorismate (M00022)
  Tryptophan biosynthesis, chorismate => tryptophan (M00023)
  Tyrosine biosynthesis, chorismate => HPP => tyrosine (M00025)
  GABA (gamma-Aminobutyrate) shunt (M00027)
  Lysine biosynthesis, AAA pathway, 2-oxoglutarate => 2-aminoadipate => lysine (M00030)
  Methionine degradation (M00035)
  Ubiquinone biosynthesis, eukaryotes, 4-hydroxybenzoate + polyprenyl-PP => ubiquinone (M00128)
  Adenine ribonucleotide biosynthesis, IMP => ADP,ATP (M00049)
  Guanine ribonucleotide biosynthesis, IMP => GDP,GTP (M00050)
  Pyrimidine ribonucleotide biosynthesis, UMP => UDP/UTP,CDP/CTP (M00052)
  Polyamine biosynthesis, arginine => ornithine => putrescine (M00134)
  Deoxyribonucleotide biosynthesis, ADP/GDP/CDP/UDP => dATP/dGTP/dCTP/dUTP (M00053)
  beta-Oxidation, acyl-CoA synthesis (M00086)
  C1-unit interconversion, eukaryotes (M00141)
  N-glycan precursor biosynthesis (M00055)
  Cysteine biosynthesis, homocysteine + serine => cysteine (M00338)
  Succinate dehydrogenase (ubiquinone) (M00148)
  Citrate cycle, first carbon oxidation, oxaloacetate => 2-oxoglutarate (M00010)
  Citrate cycle, second carbon oxidation, 2-oxoglutarate => oxaloacetate (M00011)
  Glyoxylate cycle (M00012)
  Glycolysis, core module involving three-carbon compounds (M00002)
  Gluconeogenesis, oxaloacetate => fructose-6P (M00003)
  Pentose phosphate pathway (Pentose phosphate cycle) (M00004)
  PRPP biosynthesis, ribose-5P => PRPP (M00005)
  Lysine biosynthesis, 2-oxoglutarate => 2-oxoadipate (M00433)
  Pentose phosphate pathway, oxidative phase, glucose-6P => ribulose-5P (M00006)
  Glycolysis (Embden-Meyerhof pathway), glucose => pyruvate (M00001)
  Fatty acid elongation in endoplasmic reticulum (M00415)
  Pentose phosphate pathway, non-oxidative phase, fructose-6P => ribose-5P (M00007)
  Citrate cycle (TCA cycle, Krebs cycle) (M00009)
  Proline biosynthesis, glutamate => proline (M00015)
  Threonine biosynthesis, aspartate => homoserine => threonine (M00018)
  Coenzyme A biosynthesis, pantothenate => CoA (M00120)
  Biotin biosynthesis, pimeloyl-ACP/CoA => biotin (M00123)
  Acylglycerol degradation (M00098)
  Sphingosine biosynthesis (M00099)
  Sphingosine degradation (M00100)
  Assimilatory sulfate reduction, sulfate => H2S (M00176)
  UDP-Glc biosynthesis, Glc => UDP-Glc (M00549)
  Glycine cleavage system (M00621)
  Galactose degradation, Leloir pathway, galactose => alpha-D-glucose-1P (M00632)
  Assimilatory nitrate reduction, nitrate => ammonia (M00531)
  UDP-Gal biosynthesis, Gal => UDP-Gal (M00554)
  N-glycosylation by oligosaccharyltransferase (M00072)
  N-glycan precursor trimming (M00073)
  Isoleucine biosynthesis, threonine => 2-oxobutanoate => isoleucine (M00570)
  Leucine biosynthesis, 2-oxoisovalerate => 2-oxoisocaproate (M00432)
  Fatty acid biosynthesis, elongation (M00083)
  Pyruvate oxidation, pyruvate => acetyl-CoA (M00307)
  Phosphatidylcholine (PC) biosynthesis, PE => PC (M00091)
  Phosphatidylethanolamine (PE) biosynthesis, PA => PS => PE (M00093)
  Ceramide biosynthesis (M00094)
  Heme biosynthesis, animals and fungi, glycine => heme (M00868)
  Glycogen degradation, glycogen => glucose-6P (M00855)
  Lipoic acid biosynthesis, eukaryotes, octanoyl-ACP => dihydrolipoyl-H (M00882)
  UDP-GlcNAc biosynthesis, eukaryotes, Fru-6P => UDP-GlcNAc (M00892)
  Proline degradation, proline => glutamate (M00970)
  Proline metabolism (M00972)
  GDP-L-Fuc biosynthesis, GDP-Man => GDP-L-Fuc (M01016)
  Ergothioneine biosynthesis, fungi, histidine => ergothioneine (M01061)
  GDP-Man biosynthesis, Man => GDP-Man (M01015)
  GDP-Man biosynthesis, Fru-6P => GDP-Man (M01000)

## Related pathways
  Glycolysis / Gluconeogenesis; Citrate cycle (TCA cycle); Pentose phosphate pathway; Pentose and glucuronate interconversions; Fructose and mannose metabolism; Galactose metabolism; Ascorbate and aldarate metabolism; Fatty acid biosynthesis; Fatty acid elongation; Fatty acid degradation; Cutin, suberine and wax biosynthesis; Steroid biosynthesis; Ubiquinone and other terpenoid-quinone biosynthesis; Oxidative phosphorylation; Arginine biosynthesis; Purine metabolism; Pyrimidine metabolism; Alanine, aspartate and glutamate metabolism; Glycine, serine and threonine metabolism; Monobactam biosynthesis; Cysteine and methionine metabolism; Valine, leucine and isoleucine degradation; Valine, leucine and isoleucine biosynthesis; Lysine biosynthesis; Lysine degradation; Penicillin and cephalosporin biosynthesis; Arginine and proline metabolism; Carbapenem biosynthesis; Histidine metabolism; Tyrosine metabolism; Phenylalanine metabolism; Tryptophan metabolism; Phenylalanine, tyrosine and tryptophan biosynthesis; beta-Alanine metabolism; Taurine and hypotaurine metabolism; Phosphonate and phosphinate metabolism; Selenocompound metabolism; Cyanoamino acid metabolism; D-Amino acid metabolism; Glutathione metabolism; Starch and sucrose metabolism; N-Glycan biosynthesis; Other glycan degradation; Various types of N-glycan biosynthesis; Other types of O-glycan biosynthesis; Mannose type O-glycan biosynthesis; Amino sugar and nucleotide sugar metabolism; Glycosaminoglycan degradation; Glycerolipid metabolism; Inositol phosphate metabolism; Glycosylphosphatidylinositol (GPI)-anchor biosynthesis; Glycerophospholipid metabolism; Ether lipid metabolism; Arachidonic acid metabolism; Linoleic acid metabolism; alpha-Linolenic acid metabolism; Sphingolipid metabolism; Glycosphingolipid biosynthesis - globo and isoglobo series; Glycosphingolipid biosynthesis - ganglio series; Pyruvate metabolism; Glyoxylate and dicarboxylate metabolism; Propanoate metabolism; Butanoate metabolism; C5-Branched dibasic acid metabolism; One carbon pool by folate; Methane metabolism; Carbon fixation by Calvin cycle; Thiamine metabolism; Riboflavin metabolism; Vitamin B6 metabolism; Nicotinate and nicotinamide metabolism; Pantothenate and CoA biosynthesis; Biotin metabolism; Lipoic acid metabolism; Folate biosynthesis; Atrazine degradation; Porphyrin metabolism; Terpenoid backbone biosynthesis; Sesquiterpenoid and triterpenoid biosynthesis; Nitrogen metabolism; Sulfur metabolism; Biosynthesis of various plant secondary metabolites; Biosynthesis of unsaturated fatty acids
